One subsystem of EMBL GEMs Ralstonia pickettii 12J, a genome-scale metabolic model of Ralstonia pickettii 12J: 12 reactions and 7 genes.
The model file names no subsystems; reactions are grouped by the subsystem or pathway that their identifiers have in BiGG, VMH, KEGG or MetaCyc, so a group may be only a fragment of its pathway.

1. Murein D,D-carboxypeptidase (murein5p3p) (periplasm), EC 3.4.16.4
   H2O + Two linked disacharide pentapeptide and tripeptide murein units (uncrosslinked, middle of chain) => D-Alanine + Two linked disacharide tetrapeptide and tripeptide murein units (uncrosslinked, middle of chain)  (periplasm)
   Genes: WP_009239220.1 or WP_012434949.1

2. Murein L,D-carboxypeptidase (murein4p3p) (periplasm), EC 3.4.17.13
   H2O + Two linked disacharide tetrapeptide and tripeptide murein units (uncrosslinked, middle of chain) => D-Alanine + Two linked disacharide tripeptide murein units (uncrosslinked, middle of chain)  (periplasm)

3. Murein polymerizing transglycosylase
   2 Undecaprenyl-diphospho-N-acetylmuramoyl-(N-acetylglucosamine)-L-ala-D-glu-meso-2,6-diaminopimeloyl-D-ala-D-ala [cytosol] => 2 H+ [cytosol] + 2 Undecaprenyl diphosphate [cytosol] + Two linked disacharide pentapeptide murein units (uncrosslinked, middle of chain) [periplasm]
   Genes: WP_004633081.1 or WP_012436427.1 or WP_024542182.1 or (WP_024542182.1 and WP_027693064.1)

4. Murein crosslinking transpeptidase 1A:(A2pm->D-ala) (periplasm)
   Two linked disacharide pentapeptide murein units (uncrosslinked, middle of chain) => D-Alanine + Two disacharide linked murein units, pentapeptide crosslinked tetrapeptide (A2pm->D-ala) (middle of chain)  (periplasm)
   Genes: WP_004628300.1 or WP_004633081.1 or WP_024542182.1

5. Murein D,D-carboxypeptidase (murein5px4p) (periplasm), EC 3.4.16.4
   H2O + Two disacharide linked murein units, pentapeptide crosslinked tetrapeptide (A2pm->D-ala) (middle of chain) => D-Alanine + Two disacharide linked murein units, tetrapeptide corsslinked tetrapeptide (A2pm->D-ala) (middle of chain)  (periplasm)
   Genes: WP_009239220.1 or WP_012434949.1

6. Murein crosslinking transpeptidase 1B:(A2pm->A2pm) (periplasm)
   Two linked disacharide pentapeptide murein units (uncrosslinked, middle of chain) => D-Alanyl-D-alanine + Two disacharide linked murein units, pentapeptide corsslinked tripeptide (A2pm->A2pm) (middle of chain)  (periplasm)
   Genes: WP_024542182.1

7. Murein D,D-carboxypeptidase (murein5p5p) (periplasm), EC 3.4.16.4
   H2O + Two linked disacharide pentapeptide murein units (uncrosslinked, middle of chain) => D-Alanine + Two linked disacharide pentapeptide and tetrapeptide murein units (uncrosslinked, middle of chain)  (periplasm)
   Genes: WP_009239220.1 or WP_012434949.1

8. Murein D,D-carboxypeptidase (murein5p4p) (periplasm), EC 3.4.16.4
   H2O + Two linked disacharide pentapeptide and tetrapeptide murein units (uncrosslinked, middle of chain) => D-Alanine + Two linked disacharide tetrapeptide murein units (uncrosslinked, middle of chain)  (periplasm)
   Genes: WP_009239220.1 or WP_012434949.1

9. Murein L,D-carboxypeptidase (murein4p4p) (periplasm), EC 3.4.17.13
   H2O + Two linked disacharide tetrapeptide murein units (uncrosslinked, middle of chain) => D-Alanine + Two linked disacharide tetrapeptide and tripeptide murein units (uncrosslinked, middle of chain)  (periplasm)

10. Murein polymerizing transglycosylase 2 (three linked units)
   Undecaprenyl-diphospho-N-acetylmuramoyl-(N-acetylglucosamine)-L-ala-D-glu-meso-2,6-diaminopimeloyl-D-ala-D-ala [cytosol] + Two linked disacharide pentapeptide murein units (uncrosslinked, middle of chain) [periplasm] => H+ [cytosol] + Undecaprenyl diphosphate [cytosol] + Three linked disacharide pentapeptide murein units (uncrosslinked, middle of chain) [periplasm]
   Genes: WP_012436427.1 or WP_024542182.1 or (WP_024542182.1 and WP_027693064.1)

11. Murein crosslinking transpeptidase 1A:(A2pm->D-ala) (periplasm)
   Three linked disacharide pentapeptide murein units (uncrosslinked, middle of chain) => 2 D-Alanine + Three disacharide linked murein units (pentapeptide crosslinked tetrapeptide (A2pm->D-ala) tetrapeptide corsslinked tetrapeptide (A2pm->D-ala)) (middle of chain)  (periplasm)
   Genes: WP_004628300.1 or WP_004633081.1 or WP_024542182.1

12. Murein D,D-carboxypeptidase (murein5px4px4p) (periplasm), EC 3.4.16.4
   H2O + Three disacharide linked murein units (pentapeptide crosslinked tetrapeptide (A2pm->D-ala) tetrapeptide corsslinked tetrapeptide (A2pm->D-ala)) (middle of chain) => D-Alanine + Three disacharide linked murein units (tetrapeptide crosslinked tetrapeptide (A2pm->D-ala) & tetrapeptide corsslinked tetrapeptide (A2pm->D-ala)) (middle of chain)  (periplasm)
   Genes: WP_009239220.1 or WP_012434949.1

Genes: WP_004628300.1, WP_004633081.1, WP_024542182.1, WP_009239220.1, WP_012434949.1, WP_012436427.1, WP_027693064.1

Subsystem: Murein Biosynthesis